Cardiolipin Biosynthesis CL(15:1(9Z)/15:1(11Z)/18:0/24:1(9Z)) (PW012179)

Organism: Saccharomyces cerevisiae S288C
Source: YMDB

Proteins
Probable 1-acyl-sn-glycerol-3-phosphate acyltransferase (SLC1, YDL052C, P33333); Glycerol-3-phosphate O-acyltransferase 1 (GPT1, YBL011W, P32784); Glycerol-3-phosphate O-acyltransferase 2 (GPT2, YKR067W, P36148); Lysophospholipid acyltransferase (ALE1, YOR175C, Q08548); CDP-diacylglycerol--glycerol-3-phosphate 3-phosphatidyltransferase (PGS1, YCL004W, P25578); Phosphatidate cytidylyltransferase (CDS1, YBR029C, P38221); Cardiolipin synthase (CRD1, YDL142C, Q07560); Lipase 5 (TGL5, YOR081C, Q12043); Lipase 4 (TGL4, YKR089C, P36165); Phosphatidylglycerophosphatase GEP4, mitochondrial (GEP4, YHR100C, P38812); Taz1p (N1NWI7); Cld1p (N1P9W4); Mitochondrial distribution and morphology protein 35 (MDM35, YKL053C-A, O60200); Mitochondrial distribution and morphology protein 10 (MDM10, YAL010C, P18409); Maintenance of mitochondrial morphology protein 1 (MMM1, YLL006W, P41800); Mitochondrial distribution and morphology protein 34 (MDM34, YGL219C, P53083); Phosphatidate cytidylyltransferase, mitochondrial (TAM41, YGR046W, P53230); Protein UPS1, mitochondrial (UPS1, YLR193C, Q05776); Lysophosphatidic acid:oleoyl-CoA acyltransferase 1 (LOA1, YPR139C, Q06508); Mitochondrial distribution and morphology protein 12 (MDM12, YOL009C, Q92328)

Metabolites
Coenzyme A; Glycerol 3-phosphate; Pyrophosphate; LPA(16:0/0:0); Cytidine triphosphate; Palmityl-CoA; Dihydroxyacetone phosphate; Cytidine monophosphate; NADPH; NADP; hexadec-2-enoyl-CoA; palmitoyl-CoA; hydron; water; phosphate; PA(16:0/16:1(9Z)); CL(15:1(9Z)/15:1(11Z)/18:0/24:1(9Z)); 1-MLCL(0:0/16:0/16:0/16:0); 2-MLCL(16:0/16:0/16:0/0:0); CDP-DG(15:1(9Z)/15:1(11Z)); CDP-DG(18:0/24:1(9Z)); PA(15:1(9Z)/15:1(11Z)); PGP(15:1(9Z)/15:1(11Z)); PG(15:1(9Z)/15:1(11Z)); Glycerone phosphate

Reactions of these enzymes among the pathway's metabolites
1. PA(15:1(9Z)/15:1(11Z)) + Hydrogen Ion + Cytidine triphosphate => Pyrophosphate + CDP-DG(15:1(9Z)/15:1(11Z)); enzyme: Phosphatidate cytidylyltransferase (CDS1), Phosphatidate cytidylyltransferase, mitochondrial (TAM41)
2. CDP-DG(15:1(9Z)/15:1(11Z)) + Glycerol 3-phosphate => PGP(15:1(9Z)/15:1(11Z)) + Hydrogen Ion + Cytidine monophosphate; enzyme: CDP-diacylglycerol--glycerol-3-phosphate 3-phosphatidyltransferase (PGS1)
3. PGP(15:1(9Z)/15:1(11Z)) + Water => Phosphate + PG(15:1(9Z)/15:1(11Z)); enzyme: Phosphatidylglycerophosphatase GEP4, mitochondrial (GEP4)
4. PG(15:1(9Z)/15:1(11Z)) + CDP-DG(18:0/24:1(9Z)) => Cytidine monophosphate + Hydrogen Ion + CL(15:1(9Z)/15:1(11Z)/18:0/24:1(9Z)); enzyme: Cardiolipin synthase (CRD1)
5. CL(15:1(9Z)/15:1(11Z)/18:0/24:1(9Z)) => 1-MLCL(0:0/16:0/16:0/16:0); enzyme: Cld1p (N1P9W4)
6. 2-MLCL(16:0/16:0/16:0/0:0) => CL(15:1(9Z)/15:1(11Z)/18:0/24:1(9Z)); enzyme: Taz1p (N1NWI7)